585528.6 (emmamglass/Gardnerella_Pangenome): Terpenoid backbone biosynthesis
Organism: Gardnerella vaginalis ATCC 14018 = JCM 11026
9 reactions and 6 genes.
The model file names no subsystems; reactions are grouped by the subsystem or pathway that their identifiers have in BiGG, VMH, KEGG or MetaCyc, so a group may be only a fragment of its pathway.
Identifiers like gvg:HMPREF0421_21108 are KEGG genes, often of other species, which seem to stand in for this genome's matching genes.

1. Hydroxymethylglutaryl-Coa Reductase, EC 1.1.1.88
   Mevalonic acid + 2 NAD + CoA <-> 2 NADH + 2 H+ + HMG-CoA  (cytosol)
   Genes: gvg:HMPREF0421_21108

2. (E)-4-hydroxy-3-methylbut-2-en-1-yl diphosphate reductase, EC 1.17.1.2
   1-Hydroxy-2-methyl-2-butenyl 4-diphosphate + NADH + H+ -> H2O + NAD + DMAPP  (cytosol)
   Genes: tfr:BR63_04245

3. (2E,6E)-farnesyl diphosphate synthetase, EC 2.5.1.1
   DMAPP + Isopentenyldiphosphate -> PPi + H+ + Geranyldiphosphate  (cytosol)
   Genes: gvg:HMPREF0421_20604

4. (2E,6E)-farnesyl diphosphate synthase, EC 2.5.1.10
   Isopentenyldiphosphate + Geranyldiphosphate -> Farnesyldiphosphate + PPi + H+  (cytosol)
   Genes: gvg:HMPREF0421_20604

5. Trans,Trans-Farnesyl-Diphosphate:Isopentenyl-Diphosphate Farnesyltranstransferase, EC 2.5.1.29
   Isopentenyldiphosphate + Farnesyldiphosphate -> Geranylgeranyl diphosphate + PPi + H+  (cytosol)
   Genes: gvg:HMPREF0421_20604

6. Isopentenylpyrophosphate Isomerase, EC 5.3.3.2
   Isopentenyldiphosphate <-> DMAPP  (cytosol)
   Genes: gvg:HMPREF0421_21151

7. (E)-4-hydroxy-3-methylbut-2-en-1-yl diphosphate reductase, EC 1.17.1.2
   NADPH + H+ + 1-Hydroxy-2-methyl-2-butenyl 4-diphosphate -> H2O + NADP + Isopentenyldiphosphate  (cytosol)
   Genes: tfr:BR63_04245

8. Di-Trans,Poly-Cis-Decaprenyl-Diphosphate:Isopentenyl-Diphosphate, EC 2.5.1.31
   trans,trans,cis-Geranylgeranyl diphosphate + 7 Isopentenyldiphosphate -> 7 PPi + 7 H+ + Bactoprenyl diphosphate  (cytosol)
   Genes: gvg:HMPREF0421_20508

9. Atp:(R)-5-Diphosphomevalonate Carboxy-Lyase (Adding Atp; Isopentenyl-Diphosphate-Forming), EC 4.1.1.33
   5-diphosphomevalonate + ATP -> Isopentenyldiphosphate + ADP + Phosphate + CO2  (cytosol)
   Genes: gvg:HMPREF0421_21152